Lactobacillus delbrueckii subsp. lactis strain CNRZ700 (Tjmoutinho/Lactobacillus): Lysine biosynthesis
Organism: Lactobacillus delbrueckii subsp. lactis
7 reactions and 4 genes.
The model file names no subsystems; reactions are grouped by the subsystem or pathway that their identifiers have in BiGG, VMH, KEGG or MetaCyc, so a group may be only a fragment of its pathway.

- H2O + N-acetyl-LL-2,6-diaminopimelate ⇌ Acetate + LL-2,6-Diaminopimelate in the cytosol. N6-Acetyl-LL-2,6-diaminoheptanedioate amidohydrolase (EC 3.5.1.47), encoded by 29397_._10_._peg_._920.
- LL-2,6-Diaminopimelate ⇌ meso-2,6-Diaminopimelate in the cytosol. LL-2,6-Diaminoheptanedioate 2-epimerase (EC 5.1.1.7), encoded by 29397_._10_._peg_._924.
- H+ + meso-2,6-Diaminopimelate → CO2 + L-Lysine in the cytosol. meso-2,6-diaminoheptanedioate carboxy-lyase (L-lysine-forming) (EC 4.1.1.20), encoded by 29397_._10_._peg_._366.
- ATP + meso-2,6-Diaminopimelate + UDP-N-acetylmuramoyl-L-alanyl-D-glutamate → ADP + Phosphate + H+ + UDP-N-acetylmuramoyl-L-alanyl-D-gamma-glutamyl-meso-2-6-diaminopimelate in the cytosol. UDP-N-acetylmuramoyl-L-alanyl-D-glutamate:(L)-meso-2,6-diaminoheptanedioate gamma-ligase (ADP-forming) (EC 6.3.2.13), no gene assigned.
- ATP + Ala-Ala + UDP-N-acetylmuramoyl-L-alanyl-D-gamma-glutamyl-meso-2-6-diaminopimelate → ADP + Phosphate + H+ + UDP-N-acetylmuramoyl-L-alanyl-D-glutamyl-6-carboxy-L-lysyl-D-alanyl- D-alanine in the cytosol. UDP-N-acetylmuramoyl-L-alanyl-D-glutamyl-meso-2,6-diaminoheptanedioate:D-alanyl-D-alanine ligase(ADP-forming) (EC 6.3.2.10, 6.3.2.15), no gene assigned.
- L-2-Amino-6-oxopimelate → H2O + H+ + tetrahydrodipicolinate in the cytosol. rxn03012 (EC 3.5.99.-), no gene assigned.
- H2O + Acetyl-CoA + tetrahydrodipicolinate ⇌ CoA + L-2-Acetamido-6-oxopimelate in the cytosol. Acetyl-CoA:L-2,3,4,5-tetrahydrodipicolinate N2-acetyltransferase (EC 2.3.1.89), encoded by 29397_._10_._peg_._921.

Genes: 29397_._10_._peg_._921, 29397_._10_._peg_._924, 29397_._10_._peg_._920, 29397_._10_._peg_._366